One subsystem of 370_genome (pavan-kumar-s/community_modelling), a genome-scale metabolic model of an organism or community that the file does not name: 21 reactions and 5 genes.

reaction | equation | compartment | EC | gene rule | PMID
GTP 7,8-8,9-dihydrolase | H2O + GTP -> 2 H+ + Formate + 7,8-Dihydroneopterin 3'-triphosphate | cytosol | 3.5.4.16 | NODE_2_335832_335236 | -
formamidopyrimidine nucleoside triphosphate amidohydrolase | H2O + Formamidopyrimidine nucleoside triphosphate <-> H+ + Formate + 2,5-Diaminopyrimidine nucleoside triphosphate | cytosol | 3.5.4.16 | NODE_2_335832_335236 | -
2,5-Diaminopyrimidine nucleoside triphosphate mutase | 2,5-Diaminopyrimidine nucleoside triphosphate <-> 2,5-Diamino-6-(5'-triphosphoryl-3',4'-trihydroxy-2'-oxopentyl)- amino-4-oxopyrimidine | cytosol | 3.5.4.16 | NODE_2_335832_335236 | -
2-Amino-4-hydroxy-6-(erythro-1,2,3-trihydroxypropyl) dihydropteridine triphosphate hydrolase | 2,5-Diamino-6-(5'-triphosphoryl-3',4'-trihydroxy-2'-oxopentyl)- amino-4-oxopyrimidine -> H2O + 7,8-Dihydroneopterin 3'-triphosphate | cytosol | 3.5.4.16 | NODE_2_335832_335236 | -
2-Amino-4-hydroxy-6-(erythro-1,2,3-trihydroxypropyl) dihydropteridine triphosphate phosphohydrolase (alkaline optimum) | 3 H2O + 7,8-Dihydroneopterin 3'-triphosphate -> 2 H+ + 3 Phosphate + Dihydroneopterin | cytosol | 3.1.3.2, 3.1.3.1 | NODE_2_357195_356698 | -
2-amino-4-hydroxy-6-(D-erythro-1,2,3-trihydroxypropyl)-7,8-dihydropteridine glycolaldehyde-lyase | Dihydroneopterin -> Glycolaldehyde + 6-hydroxymethyl dihydropterin | cytosol | 4.1.2.25 | - | -
2-amino-4-hydroxy-6-hydroxymethyl-7,8-dihydropteridine:4-aminobenzoate 2-amino-4-hydroxydihydropteridine-6-methenyltransferase | ABEE + 6-hydroxymethyl dihydropterin -> H2O + Dihydropteroate | cytosol | 2.5.1.15 | NODE_2_335128_334310 | -
7,8-dihydropteroate:L-glutamate ligase (ADP-forming) | ATP + L-Glutamate + Dihydropteroate -> H+ + ADP + Phosphate + Dihydrofolate | cytosol | 6.3.2.17 | NODE_1_1164583_1163249 | -
5,6,7,8-Tetrahydrofolate:NAD+ oxidoreductase | NAD + Tetrahydrofolate <-> H+ + NADH + Dihydrofolate | cytosol | 1.5.1.3, 1.5.1.4 | NODE_2_357999_357340 | -
5,6,7,8-Tetrahydrofolate:NADP+ oxidoreductase | NADP + Tetrahydrofolate <-> H+ + NADPH + Dihydrofolate | cytosol | 1.5.1.3, 1.5.1.4 | NODE_2_357999_357340 | -
Dihydrofolate:NAD+ oxidoreductase | NAD + Dihydrofolate <-> H+ + NADH + Folate | cytosol | 1.5.1.3, 1.5.1.4 | NODE_2_357999_357340 | -
Dihydrofolate:NADP+ oxidoreductase | H+ + NADPH + Folate -> NADP + Dihydrofolate | cytosol | 1.5.1.3, 1.5.1.4 | NODE_2_357999_357340 | -
5,6,7,8-tetrahydrofolate:NADP+ oxidoreductase | 2 H+ + 2 NADPH + Folate -> 2 NADP + Tetrahydrofolate | cytosol | 1.5.1.3, 1.5.1.4 | NODE_2_357999_357340 | -
5,6,7,8-Tetrahydrofolate:NAD+ oxidoreductase | 2 H+ + 2 NADH + Folate -> 2 NAD + Tetrahydrofolate | cytosol | 1.5.1.3, 1.5.1.4 | NODE_2_357999_357340 | -
GTP 8,9-hydrolase | H2O + GTP -> H+ + Formamidopyrimidine nucleoside triphosphate | cytosol | 3.5.4.16 | NODE_2_335832_335236 | -
Glycerone phosphate phosphohydrolase (alkaline optimum) | H2O + Glycerone-phosphate -> Phosphate + Glycerone | cytosol | 3.1.3.2 | NODE_2_357195_356698 | -
10-Formyltetrahydrofolate:L-glutamate ligase (ADP-forming) | ATP + L-Glutamate + 10-Formyltetrahydrofolate -> H+ + ADP + Phosphate + 10-Formyl-THF-L-glutamate | cytosol | 6.3.2.17 | NODE_1_1164583_1163249 | -
thiamin monophosphate phosphohydrolase | H2O + Thiamine phosphate -> Phosphate + Thiamin | cytosol | 3.1.3.2 | NODE_2_357195_356698 | -
4-Nitrophenyl phosphate phosphohydrolase | H2O + 4-Nitrophenyl phosphate -> Phosphate + PNP | cytosol | 3.1.3.2 | NODE_2_357195_356698 | -
2-amino-4-hydroxy-6-hydroxymethyl-7,8-dihydropteridine-diphosphate:4-aminobenzoate 2-amino-4-hydroxydihydropteridine-6-methenyltransferase | ABEE + 2-Amino-4-hydroxy-6-hydroxymethyl-7-8-dihydropteridinediphosphate -> H+ + PPi + Dihydropteroate | cytosol | 2.5.1.15 | NODE_2_335128_334310 | -
alkaline phosphatase | H2O + ethylphosphate -> Phosphate + Ethanol | cytosol | 3.1.3.2, 3.1.3.1 | NODE_2_357195_356698 | -

Subsystem: FOLATE-SYN-GS1